One subsystem of AGORA2 Anaerotruncus colihominis DSM 17241, a genome-scale metabolic model of Anaerotruncus colihominis DSM 17241, version 2.01: 30 reactions and 26 genes.

- ATP + Cobinamide + H+ <-> Adenosyl cobinamide + triphosphate(5-) in the cytosol. Cobinamide adenyltransferase (EC 2.5.1.17), encoded by 445972.6.peg.2121.
- Adenosyl cobinamide + ATP -> Adenosyl cobinamide phosphate + ADP + H+ in the cytosol. Adenosyl cobinamide kinase (EC 2.7.1.156), encoded by 445972.6.peg.2128.
- Adenosyl cobinamide phosphate + GTP + H+ -> Adenosine-GDP-cobinamide + Diphosphate in the cytosol. Adenosyl cobinamide phosphate guanyltransferase (EC 2.7.1.156), encoded by 445972.6.2128_35.peg.
- Adenosine-GDP-cobinamide + N1-(alpha-D-ribosyl)-5,6-dimethylbenzimidazole -> Adenosylcobalamin + GMP + H+ in the cytosol. Adenosylcobalamin 5-phosphate synthase (EC 3.1.3.73), encoded by 445972.6.2127_37.peg.
- ATP + Cob(I)alamin + H+ <-> Adenosylcobalamin + triphosphate(5-) in the cytosol. cob(I)alamin adenosyltransferase (EC 2.5.1.17), encoded by 445972.6.peg.2121.
- Adenosyl cobinamide + GTP -> Adenosyl cobinamide phosphate + GDP + H+ in the cytosol. Adenosyl cobinamide kinase (GTP) (EC 2.7.1.156), encoded by 445972.6.peg.2128.
- 2 Cob(I)alamin + H+ + NAD+ <-> 2 Cob(II)alamin + NADH in the cytosol. NADH cobIIalamin oxidoreductase (EC 1.16.1.4), encoded by 445972.6.peg.1328.
- S-Adenosyl-L-methionine + Cobalt-precorrin-5b -> S-Adenosyl-L-homocysteine + cobalt-precorrin 6 in the cytosol. Precorrin-5 C1-methyltransferase, step 2, encoded by 445972.6.2136_13.peg.
- 2 S-Adenosyl-L-methionine + cobalt-dihydro-precorrin 6 -> 2 S-Adenosyl-L-homocysteine + CO2 + cobalt-precorrin 8 + H+ in the cytosol. precorrin-6Y C5,15-methyltransferase (decarboxylating) (EC 2.1.1.132), encoded by 445972.6.2131_21_17.peg.
- cobalt-precorrin 8 <-> Cobyrinate in the cytosol. precorrin-8X methylmutase (EC 5.4.1.2), encoded by 445972.6.2120_24.peg.
- 2 ATP + Cobyrinate + 2 L-glutamine + H2O -> 2 ADP + Cob(II)yrinate a,c diamide + 2 L-glutamate + H+ + Diphosphate in the cytosol. Cob(II)yrinate a,c-diamide synthase (glutamine-hydrolysing) (EC 6.3.1.-), encoded by 445972.6.2130_27.peg.
- 2 Cob(II)yrinate a,c diamide + NADH -> 2 Cob(I)yrinate a,c diamide + H+ + NAD+ in the cytosol. cob(II)yrinic acid a,c-diamide reductase (EC 1.16.8.1), encoded by 445972.6.peg.2130.
- ATP + Cob(I)yrinate a,c diamide + H+ -> Adenosyl cobyrinate diamide + triphosphate(5-) in the cytosol. cob(I)yrinic acid a,c-diamide adenosyltransferase (EC 2.5.1.17), encoded by 445972.6.2121_31.peg.
- Adenosyl cobyrinate diamide + 4 ATP + 4 L-glutamine + 4 H2O -> adenosyl-cobyric acid + 4 ADP + 4 L-glutamate + 4 H+ + 4 phosphate in the cytosol. adenosylcobyric acid synthase (glutamine-hydrolysing) (EC 6.3.5.10), encoded by 445972.6.2122.peg.
- adenosyl-cobyric acid + 1-Aminopropan-2-ol + ATP -> Adenosyl cobinamide + ADP + H+ + phosphate in the cytosol. adenosylcobinamide-phosphate synthase (EC 6.3.1.10), encoded by 445972.6.2128_35.peg.
- adenosyl-cobyric acid + D-1-Aminopropan-2-ol O-phosphate + ATP -> Adenosyl cobinamide phosphate + ADP + H+ + phosphate in the cytosol. adenosylcobinamide-phosphate synthase (EC 6.3.1.10), encoded by 445972.6.2124.peg.
- S-Adenosyl-L-methionine + Precorrin 3B -> S-Adenosyl-L-homocysteine + 3 H+ + Precorrin 4 in the cytosol. precorrin-3B C17-methyltransferase (EC 2.1.1.131), encoded by 445972.6.2133_9.peg or 445972.6.898_9.peg.
- 2 S-Adenosyl-L-methionine + Precorrin 6B -> 2 S-Adenosyl-L-homocysteine + CO2 + 2 H+ + Precorrin 8 in the cytosol. precorrin-6Y C5,15-methyltransferase (decarboxylating) (EC 2.1.1.132), encoded by 445972.6.2131_21_17.peg.
- H+ + Precorrin 8 -> Hydrogenobyrinate in the cytosol. precorrin-8X methylmutase (EC 5.4.1.2), encoded by 445972.6.2120_24.peg.
- 2 ATP + 2 L-glutamine + H2O + Hydrogenobyrinate -> 2 ADP + 2 L-glutamate + H+ + Hydrogenobyrinate a,c diamide + Diphosphate in the cytosol. Hydrogenobyrinate  <=> Hydrogenobyrinate a,c diamide (EC 6.3.5.9, 6.3.5.11), encoded by 445972.6.2130_27.peg.
- ATP + Co2+ + H2O + Hydrogenobyrinate a,c diamide -> ADP + Cob(II)yrinate a,c diamide + 3 H+ + phosphate in the cytosol. cobaltochelatase (EC 6.6.1.2), encoded by 445972.6.3852_48_47.peg or 445972.6.3852_48_47.peg.
- H+ + L-Threonine O-3-phosphate -> D-1-Aminopropan-2-ol O-phosphate + CO2 in the cytosol. threonine-phosphate decarboxylase (EC 4.1.1.81), encoded by 445972.6.2123.peg.
- 2 S-Adenosyl-L-methionine + Uroporphyrinogen III -> 2 S-Adenosyl-L-homocysteine + dihydrosirohydrochlorin + H+ in the cytosol. uroporphyrinogen methyltransferase (EC 2.1.1.107), encoded by 445972.6.peg.1091.
- Co2+ + dihydrosirohydrochlorin -> cobalt-precorrin 2 + 3 H+ in the cytosol. sirohydrochlorin cobaltochelatase (EC 4.99.1.3), encoded by 445972.6.peg.897.
- S-Adenosyl-L-methionine + cobalt-precorrin 2 -> S-Adenosyl-L-homocysteine + cobalt-precorrin 3 + H+ in the cytosol. precorrin-2 C20-methyltransferase (EC 2.1.1.130), encoded by 445972.6.2135.peg.
- S-Adenosyl-L-methionine + cobalt-precorrin 3 -> S-Adenosyl-L-homocysteine + cobalt-precorrin 4 in the cytosol. precorrin-3B C17-methyltransferase (EC 2.1.1.131), encoded by 445972.6.2133_9.peg or 445972.6.898_9.peg.
- S-Adenosyl-L-methionine + cobalt-precorrin 4 -> S-Adenosyl-L-homocysteine + cobalt-precorrin 5 + H+ in the cytosol. precorrin-4 C11-methyltransferase (EC 2.1.1.133), encoded by 445972.6.2134.peg.
- S-Adenosyl-L-methionine + cobalt-precorrin 5 + H2O -> Acetaldehyde + S-Adenosyl-L-homocysteine + cobalt-precorrin 6 + H+ in the cytosol. precorrin-5 C1-methyltransferase (EC 2.1.1.-), encoded by 445972.6.peg.2136.
- dihydrosirohydrochlorin + NAD+ -> H+ + NADH + sirohydrochlorin in the cytosol. sirohydrochlorin dehydrogenase (NAD) (EC 1.3.1.76, 2.1.1.107), encoded by 445972.6.1091_2.peg or 445972.6.1093_1.peg or 445972.6.2132_1.peg.
- Co2+ + sirohydrochlorin -> cobalt-precorrin 2 + H+ in the cytosol. sirohydrochlorin cobaltochelatase, irreversible (EC 4.99.1.3), encoded by 445972.6.897_3.peg.

Genes: 445972.6.2128_35.peg, 445972.6.2124.peg, 445972.6.2122.peg, 445972.6.peg.2128, 445972.6.2127_37.peg, 445972.6.peg.2121, 445972.6.peg.1328, 445972.6.3852_48_47.peg, 445972.6.2135.peg, 445972.6.2133_9.peg, 445972.6.898_9.peg, 445972.6.2134.peg, 445972.6.peg.2136, 445972.6.2136_13.peg, 445972.6.2131_21_17.peg, 445972.6.2120_24.peg, 445972.6.2121_31.peg, 445972.6.peg.2130, 445972.6.2130_27.peg, 445972.6.peg.897, 445972.6.897_3.peg, 445972.6.1091_2.peg, 445972.6.1093_1.peg, 445972.6.2132_1.peg, 445972.6.2123.peg, 445972.6.peg.1091

Subsystem: Vitamin B12 metabolism